One subsystem of Path2Models BMID000000141044, a genome-scale metabolic model of Acetobacter pasteurianus (strain NBRC 3283 / LMG 1513 / CCTM 1153): 20 reactions and 29 genes.
The model assigns no subsystems; reactions are grouped by the KEGG pathway of their KEGG reaction, so a group may be only a fragment of its pathway. Arrows are two-way because the pipeline did not curate directions.

1. D-glucose-6-phosphate:NADP+ 1-oxidoreductase, EC 1.1.1.49
   H(+) + 6-O-phosphono-D-glucono-1,5-lactone + NADPH ⇌ NADP(+) + beta-D-glucose 6-phosphate(2-)  (intracellular)
   Genes: APA01_18870 or MetaCyc_GI0T_1889_MONOMER

2. 6-phospho-D-gluconate:NADP+ 2-oxidoreductase (decarboxylating), EC 1.1.1.-, 1.1.1.44
   CO(2) + D-ribulose 5-phosphate(2-) + NADPH ⇌ 6-phosphonatooxy-D-gluconate + NADP(+)  (intracellular)
   Genes: APA01_23130 or MetaCyc_GI0T_2317_MONOMER

3. Isocitrate:NADP+ oxidoreductase (decarboxylating), EC 1.1.1.42
   CO(2) + 2-oxoglutarate + NADPH ⇌ NADP(+) + isocitrate(3-)  (intracellular)
   Genes: APA01_06250 or APA01_10420

4. glutathione:NADP+ oxidoreductase, EC 1.6.4.2, 1.8.1.7
   H(+) + glutathione disulfide(2-) + NADPH ⇌ NADP(+) + 2 glutathione  (intracellular)
   Genes: APA01_01050 or MetaCyc_GI0T_105_MONOMER

5. glutathione:hydrogen-peroxide oxidoreductase, EC 1.11.1.9
   hydrogen peroxide + 2 glutathione ⇌ glutathione disulfide(2-) + 2 H2O  (intracellular)
   Genes: APA01_16240 or MetaCyc_GI0T_1626_MONOMER

6. glutathione:lipid-hydroperoxide oxidoreductase, EC 1.11.1.12
   lipid + glutathione disulfide(2-) + 2 H2O ⇌ alkyl hydroperoxide + 2 glutathione  (intracellular)
   Genes: MetaCyc_GI0T_1626_MONOMER

7. gamma-L-glutamyl-L-cysteine:glycine ligase (ADP-forming), EC 6.3.2.3
   H(+) + glutathione + ADP + phosphate ⇌ glycine + ATP + L-gamma-glutamyl-L-cysteinate(1-)  (intracellular)
   Genes: APA01_16860 or MetaCyc_GI0T_1688_MONOMER

8. L-glutamate:L-cysteine gamma-ligase (ADP-forming), EC 6.3.2.2
   H(+) + L-gamma-glutamyl-L-cysteinate(1-) + ADP + phosphate ⇌ ATP + L-cysteine zwitterion + L-glutamate  (intracellular)
   Genes: APA01_17270 or MetaCyc_GI0T_1729_MONOMER

9. L-cysteinylglycine dipeptidase, EC 3.4.11.1, 3.4.11.2, 3.4.11.23, 3.4.13.-, 3.4.13.18, 3.4.13.3
   H2O + L-cysteinylglycine ⇌ glycine + L-cysteine zwitterion  (intracellular)
   Genes: APA01_00970 or APA01_07210

10. R04951, EC 3.4.11.1, 3.4.11.2, 3.4.11.23, 3.4.13.-
   H2O + R-S-Cysteinylglycine ⇌ S-alkyl-L-cysteine + glycine  (intracellular)
   Genes: APA01_00970 or APA01_07210

11. (5-Glutamyl)-peptide:amino-acid 5-glutamyltransferase, EC 2.3.2.2
   H2O + R-S-Glutathione ⇌ H(+) + R-S-Cysteinylglycine + L-glutamate  (intracellular)
   Genes: APA01_00430 or APA01_02770 or APA01_12980

12. glutathione gamma-glutamylaminopeptidase, EC 2.3.2.2, 3.4.11.4, 3.4.19.13
   H2O + glutathione ⇌ L-cysteinylglycine + L-glutamate  (intracellular)
   Genes: APA01_00430 or APA01_02770 or APA01_12980

13. glutathione:L-amino-acid 5-glutamyltransferase, EC 2.3.2.2
   H(+) + an L-amino acid + glutathione ⇌ 5-L-glutamyl amino acid + L-cysteinylglycine  (intracellular)
   Genes: APA01_00430 or APA01_02770 or APA01_12980 or MetaCyc_GI0T_43_MONOMER or MetaCyc_GI0T_277_MONOMER or MetaCyc_GI0T_1300_MONOMER

14. (5-L-Glutamyl)-L-amino-acid 5-glutamyltransferase (cyclizing), EC 2.3.2.4
   H(+) + an L-amino acid + 5-oxo-L-prolinate ⇌ 5-L-glutamyl amino acid  (intracellular)

15. 5-oxo-L-proline amidohydrolase (ATP-hydrolysing), EC 3.5.2.9
   2 H2O + ATP + 5-oxo-L-prolinate ⇌ H(+) + ADP + L-glutamate + phosphate  (intracellular)

16. RX:glutathione R-transferase, EC 2.5.1.18
   hexyl group + R-S-Glutathione ⇌ glutathione + RX  (intracellular)
   Genes: APA01_10080 or APA01_14780 or APA01_25980 or APA01_26620

17. L-ornithine carboxy-lyase (putrescine-forming), EC 4.1.1.17
   H(+) + L-ornithinium(1+) ⇌ putrescine + CO(2)  (intracellular)
   Genes: APA01_25160

18. S-adenosylmethioninamine:putrescine 3-aminopropyltransferase, EC 2.5.1.16
   H(+) + spermidine(3+) + 5'-S-methyl-5'-thioadenosine ⇌ putrescine + S-adenosylmethioninaminium  (intracellular)
   Genes: APA01_24250 or MetaCyc_GI0T_2429_MONOMER

19. S-adenosylmethioninamine:spermidine 3-aminopropyltransferase, EC 2.5.1.16, 2.5.1.22
   H(+) + 5'-S-methyl-5'-thioadenosine + spermine(4+) ⇌ spermidine(3+) + S-adenosylmethioninaminium  (intracellular)
   Genes: APA01_24250

20. S-adenosylmethioninamine:cadaverine 3-aminopropyltransferase, EC 2.5.1.16
   H(+) + 5'-S-methyl-5'-thioadenosine + aminopropylcadaverine ⇌ S-adenosylmethioninaminium + cadaverine  (intracellular)
   Genes: APA01_24250

Genes: APA01_23130, MetaCyc_GI0T_2317_MONOMER, APA01_18870, MetaCyc_GI0T_1889_MONOMER, APA01_24250, MetaCyc_GI0T_2429_MONOMER, APA01_25160, APA01_00430, APA01_02770, APA01_12980, APA01_16240, MetaCyc_GI0T_1626_MONOMER, APA01_06250, APA01_10420, APA01_16860, MetaCyc_GI0T_1688_MONOMER, APA01_17270, MetaCyc_GI0T_1729_MONOMER, MetaCyc_GI0T_43_MONOMER, MetaCyc_GI0T_277_MONOMER, MetaCyc_GI0T_1300_MONOMER, APA01_10080, APA01_14780, APA01_25980, APA01_26620, APA01_01050, MetaCyc_GI0T_105_MONOMER, APA01_00970, APA01_07210

Subsystem: Glutathione metabolism